Product (YiannisVasilas/Project): Glyoxylate and dicarboxylate metabolism
Organism: an organism or community that the file does not name
3 reactions and 7 genes.
The model file names no subsystems; reactions are grouped by the subsystem or pathway that their identifiers have in BiGG, VMH, KEGG or MetaCyc, so a group may be only a fragment of its pathway.

- Glycolate + Oxygen -> Glyoxylate + H2O2 in the cytosol. glycolate oxidase (EC 1.1.3.15), encoded by 127_28 or 87_15.
- 4-Hydroxy-2-oxoglutarate <-> Glyoxylate + Pyruvate in the cytosol. 2-keto-3-deoxy-phosphogluconate aldolase (EC 4.1.3.16, 4.1.3.42), encoded by 111_81 or 112_158 or 127_83.
- (R)-3-Hydroxybutanoyl-CoA -> Crotonoyl-CoA + H2O in the cytosol. (3R)-3-Hydroxybutanoyl-CoA hydro-lyase (EC 4.2.1.55), encoded by 107_3 or 133_27.